OPyruModel (HelgeMonsson/MasterThesis): Cofactor and Prosthetic Group Biosynthesis (part 2 of 2)
Organism: Escherichia coli str. K-12 substr. MG1655
221 reactions and 186 genes.
The model file names no subsystems; reactions are grouped by the subsystem or pathway that their identifiers have in BiGG, VMH, KEGG or MetaCyc, so a group may be only a fragment of its pathway.

107. Tungsten bispterin cofactor synthase (BWCOS)
   Adenylated molybdopterin + Tungsten binding cofactor => AMP + Tungsten bispterin cofactor + Copper  (cytosol)
   Genes: moeA [b0827]

108. Tungsten bispterin guanine dinucleotide synthase (single GDP) (BWCOGDS1)
   Tungsten bispterin cofactor + GTP + H+ => Tungsten bispterin cofactor mono-guanine dinucleotide + Diphosphate  (cytosol)
   Genes: (mobA [b3857] and mobB [b3856]) or mobA [b3857]

109. Tungsten bispterin guanine dinucleotide synthase (BWCOGDS2)
   Tungsten bispterin cofactor mono-guanine dinucleotide + GTP + H+ => Tungsten bispterin cofactor guanine dinucleotide + Diphosphate  (cytosol)
   Genes: (mobA [b3857] and mobB [b3856]) or mobA [b3857]

110. Molybdenum cofactor synthase (MOCOS)
   2 H+ + Molybdate + Adenylated molybdopterin => AMP + Copper + H2O + Molybdenum cofactor  (cytosol)
   Genes: moeA [b0827]

111. Molybdopterin cytidine dinucleotide synthase (MOCDS)
   CTP + H+ + Molybdenum cofactor => Molybdopterin cytosine dinucleotide + Diphosphate  (cytosol)
   Genes: mocA [b2877]

112. Molybdopterin guanine dinucleotide synthase (MOGDS)
   GTP + H+ + Molybdenum cofactor => Molybdopterin guanine dinucleotide + Diphosphate  (cytosol)
   Genes: (mobA [b3857] and mobB [b3856]) or mobA [b3857]

113. Tungsten pterin cofactor synthase (WCOS)
   2 H+ + Adenylated molybdopterin + Tungstate => AMP + Copper + H2O + Tungsten binding cofactor  (cytosol)
   Genes: moeA [b0827]

114. 4-Hydroxy-L-threonine kinase (4HTHRK), EC 2.7.1
   4-Hydroxy-L-threonine + ATP => ADP + H+ + O-Phospho-4-hydroxy-L-threonine  (cytosol)
   Genes: thrB [b0003]

115. Acid phosphatase (FMN) (ACP1p)
   FMN + H2O => Phosphate + Riboflavin  (periplasm)
   Genes: phoA [b0383]

116. Acyl-carrier protein synthase (ACPS1), EC 2.7.8.7
   Apoprotein + CoA => Acyl carrier protein + H+ + Adenosine 3',5'-bisphosphate  (cytosol)
   Genes: acpS [b2563] or acpT [b3475]

117. 4-amino-4-deoxychorismate synthase (ADCS), EC 2.6.1.85
   Chorismate + L-Glutamine => 4-amino-4-deoxychorismate + L-Glutamate  (cytosol)
   Genes: pabB [b1812] and pabA [b3360]

118. 4-aminobenzoate synthase (ADCL), EC 4.1.3.38
   4-amino-4-deoxychorismate => 4-Aminobenzoate + H+ + Pyruvate  (cytosol)
   Genes: pabC [b1096] or ubiC [b4039]

119. 4-amino-2-methyl-5-phosphomethylpyrimidine synthetase (AMPMS2)
   5-amino-1-(5-phospho-D-ribosyl)imidazole + H2O + NAD+ => 4-Amino-2-methyl-5-phosphomethylpyrimidine + 2 Formate + 3 H+ + NADH  (cytosol)
   Genes: thiC [b3994]

120. Phosphomethylpyrimidine kinase (PMPK), EC 2.7.4.7
   4-Amino-2-methyl-5-phosphomethylpyrimidine + ATP => 2-Methyl-4-amino-5-hydroxymethylpyrimidine diphosphate + ADP  (cytosol)
   Genes: thiD [b2103]

121. 2-Methyl-4-amino-5-hydroxymethylpyrimidine diphosphatase (2MAHMP)
   2-Methyl-4-amino-5-hydroxymethylpyrimidine diphosphate + H2O => 4-Amino-2-methyl-5-phosphomethylpyrimidine + H+ + Phosphate  (cytosol)
   Genes: cof [b0446] or nudJ [b1134]

122. Aspartate 1-decarboxylase (ASP1DC), EC 4.1.1.11, 4.1.1.15
   L-Aspartate + H+ => Beta-Alanine + CO2  (cytosol)
   Genes: panD [b0131]

123. Pantothenate synthase (PANTS), EC 6.3.2.1
   Beta-Alanine + ATP + (R)-Pantoate => AMP + H+ + (R)-Pantothenate + Diphosphate  (cytosol)
   Genes: panC [b0133]

124. Pantothenate kinase (PNTK), EC 2.7.1.33
   ATP + (R)-Pantothenate => D-4'-Phosphopantothenate + ADP + H+  (cytosol)
   Genes: coaA [b3974]

125. Phosphopantothenate-cysteine ligase (PPNCL2), EC 6.3.2.5
   D-4'-Phosphopantothenate + CTP + L-Cysteine => N-((R)-4-Phosphopantothenoyl)-L-cysteine + CMP + H+ + Diphosphate  (cytosol)
   Genes: dfp [b3639]

126. Phosphopantothenoylcysteine decarboxylase (PPCDC), EC 4.1.1.36
   N-((R)-4-Phosphopantothenoyl)-L-cysteine + H+ => CO2 + Pantetheine 4'-phosphate  (cytosol)
   Genes: dfp [b3639]

127. Pantetheine-phosphate adenylyltransferase (PTPATi), EC 2.7.7.3
   ATP + H+ + Pantetheine 4'-phosphate => Dephospho-CoA + Diphosphate  (cytosol)
   Genes: coaD [b3634]

128. Dephospho-CoA kinase (DPCOAK), EC 2.7.1.24
   ATP + Dephospho-CoA => ADP + CoA + H+  (cytosol)
   Genes: coaE [b0103]

129. Triphosphoribosyl-dephospho-CoA synthase (TPRDCOAS), EC 2.4.2.52
   ATP + Dephospho-CoA => 2'-(5''-triphosphoribosyl)-3'-dephospho-CoA + Adenine  (cytosol)
   Genes: citG [b0613]

130. L-aspartate oxidase (ASPO3)
   L-Aspartate + Ubiquinone-8 => H+ + Iminoaspartate + Ubiquinol-8  (cytosol)
   Genes: nadB [b2574]

131. Quinolinate synthase (QULNS), EC 2.5.1.72
   Dihydroxyacetone phosphate + Iminoaspartate => 2 H2O + Phosphate + Quinolinate  (cytosol)
   Genes: nadA [b0750]

132. Nicotinate-nucleotide diphosphorylase (carboxylating) (NNDPR), EC 2.4.2.19
   2 H+ + 5-Phospho-alpha-D-ribose 1-diphosphate + Quinolinate => CO2 + Nicotinate D-ribonucleotide + Diphosphate  (cytosol)
   Genes: nadC [b0109]

133. Nicotinate-nucleotide dimethylbenzimidazole phosphoribosyltransferase (NNDMBRT), EC 2.4.2.21
   5,6-Dimethylbenzimidazole + Nicotinate D-ribonucleotide => N1-(5-Phospho-alpha-D-ribosyl)-5,6-dimethylbenzimidazole + H+ + Nicotinate  (cytosol)
   Genes: cobT [b1991]

134. Alpha-ribazole 5-phosphate phosphatase (RZ5PP), EC 3.1.3.73
   N1-(5-Phospho-alpha-D-ribosyl)-5,6-dimethylbenzimidazole + H2O => Phosphate + N1-(alpha-D-ribosyl)-5,6-dimethylbenzimidazole  (cytosol)
   Genes: cobC [b0638]

135. Adenosylcobalamin 5'-phosphate synthase (ADOCBLS), EC 2.7.8.26
   Adenosine-GDP-cobinamide + N1-(alpha-D-ribosyl)-5,6-dimethylbenzimidazole => Adenosylcobalamin + GMP + H+  (cytosol)
   Genes: cobS [b1992]

136. Cob(I)alamin adenosyltransferase (CBLAT), EC 2.5.1.17
   ATP + Cob(I)alamin + H+ <=> Adenosylcobalamin + Inorganic triphosphate  (cytosol)
   Genes: btuR [b1270]

137. Cobinamide adenyltransferase (CBIAT), EC 2.5.1.17
   ATP + Cobinamide + H+ <=> Adenosyl cobinamide + Inorganic triphosphate  (cytosol)
   Genes: btuR [b1270]

138. Adenosyl cobinamide kinase (ADOCBIK), EC 2.7.1.156
   Adenosyl cobinamide + ATP => Adenosyl cobinamide phosphate + ADP + H+  (cytosol)
   Genes: cobU [b1993]

139. Adenosyl cobinamide phosphate guanyltransferase (ACBIPGT), EC 2.7.7.62
   Adenosyl cobinamide phosphate + GTP + H+ => Adenosine-GDP-cobinamide + Diphosphate  (cytosol)
   Genes: cobU [b1993]

140. Nicotinic acid mononucleotide pyrophosphorylase (NAMNPP), EC 6.3.4.21
   ATP + H2O + Nicotinate + 5-Phospho-alpha-D-ribose 1-diphosphate => ADP + Nicotinate D-ribonucleotide + Phosphate + Diphosphate  (cytosol)
   Genes: pncB [b0931]

141. L-aspartate oxidase (ASPO4)
   L-Aspartate + Menaquinone 8 => H+ + Iminoaspartate + Menaquinol 8  (cytosol)
   Genes: nadB [b2574]

142. L-aspartate oxidase (ASPO5), EC 1.5.99
   L-Aspartate + Fumarate => H+ + Iminoaspartate + Succinate  (cytosol)
   Genes: nadB [b2574]

143. L-aspartate oxidase (ASPO6), EC 1.4.3.16
   L-Aspartate + O2 => Hydrogen peroxide + H+ + Iminoaspartate  (cytosol)
   Genes: nadB [b2574]

144. Biotin sulfoxide reductase (BSORx)
   D-biotin d-sulfoxide + H+ + NADH => Biotin + H2O + NAD+  (cytosol)
   Genes: bisC [b3551]

145. Biotin sulfoxide reductase (BSORy), EC 1.-.-.-
   D-biotin d-sulfoxide + H+ + NADPH => Biotin + H2O + NADP+  (cytosol)
   Genes: bisC [b3551]

146. Chorismate pyruvate lyase (CHRPL), EC 4.1.3.40
   Chorismate => 4-Hydroxybenzoate + Pyruvate  (cytosol)
   Genes: ubiC [b4039] or pabC [b1096]

147. Cyclic pyranopterin monophosphate synthase (CPMPS), EC 4.1.99.18
   GTP + H2O => Cyclic pyranopterin monophosphate + Diphosphate  (cytosol)
   Genes: moaC [b0783] and moaA [b0781]

148. Carboxy-S-adenosyl-L-methionine synthase (CXSAMS)
   S-Adenosyl-L-methionine + Prephenate => Carboxy-S-adenosyl-L-methionine + H2O + Phenylpyruvate  (cytosol)
   Genes: cmoA [b1870]

149. 3,4-Dihydroxy-2-butanone-4-phosphate synthase (DB4PS), EC 4.1.99.12
   D-Ribulose 5-phosphate => 3,4-dihydroxy-2-butanone 4-phosphate + Formate + H+  (cytosol)
   Genes: ribB [b3041]

150. Riboflavin synthase (RBFSa), EC 2.5.1.78, 2.5.1.9
   4-(1-D-Ribitylamino)-5-aminouracil + 3,4-dihydroxy-2-butanone 4-phosphate => 6,7-Dimethyl-8-(1-D-ribityl)lumazine + 2 H2O + Phosphate  (cytosol)
   Genes: ribE [b0415]

151. Riboflavin synthase (RBFSb), EC 2.5.1.9
   2 6,7-Dimethyl-8-(1-D-ribityl)lumazine => 4-(1-D-Ribitylamino)-5-aminouracil + Riboflavin  (cytosol)
   Genes: ribC [b1662]

152. Flavin reductase (FLVR), EC 1.5.1.30, 1.5.1.41
   H+ + NADPH + Riboflavin => NADP+ + Reduced riboflavin  (cytosol)
   Genes: fre [b3844] or (cysJ [b2764] and cysI [b2763])

153. Flavin reductase (NAD) (FLVRx), EC 1.5.1.36, 1.5.1.41
   H+ + NADH + Riboflavin => NAD+ + Reduced riboflavin  (cytosol)
   Genes: fre [b3844]

154. Riboflavin kinase (RBFK), EC 2.7.1.26
   ATP + Riboflavin => ADP + FMN + H+  (cytosol)
   Genes: ribF [b0025]

155. FMN adenylyltransferase (FMNAT), EC 2.7.7.2
   ATP + FMN + H+ => FAD + Diphosphate  (cytosol)
   Genes: ribF [b0025]

156. FMN reductase (FMNRx), EC 1.5.1.-, 1.5.1.36, 1.5.1.39
   FMN + H+ + NADH => Reduced FMN + NAD+  (cytosol)
   Genes: ssuE [b0937] or fre [b3844]

157. FMN reductase (FMNRx2), EC 1.5.1.-, 1.5.1.38, 1.5.1.39
   FMN + H+ + NADPH => Reduced FMN + NADP+  (cytosol)
   Genes: fre [b3844] or ssuE [b0937] or (cysJ [b2764] and cysI [b2763])

158. 2,3-dihydroxybenzoylserine hydrolase (DHBSH)
   2,3-dihydroxybenzoylserine + H2O => 2,3-Dihydroxybenzoate + L-Serine  (cytosol)

159. 2,3-dihydro-2,3-dihydroxybenzoate dehydrogenase (DHBD), EC 1.3.1.28
   2,3-Dihydro-2,3-dihydroxybenzoate + NAD+ <=> 2,3-Dihydroxybenzoate + H+ + NADH  (cytosol)
   Genes: entA [b0596]

160. 2,3-dihydroxybenzoate adenylate synthase (DHBS), EC 2.7.7.58
   2,3-Dihydroxybenzoate + ATP + H+ => (2,3-Dihydroxybenzoyl)adenylate + Diphosphate  (cytosol)
   Genes: entE [b0594]

161. Enterochelin synthase (ENTCS)
   3 (2,3-Dihydroxybenzoyl)adenylate + 3 L-seryl-AMP => 6 AMP + Enterochelin + 9 H+  (cytosol)
   Genes: entD [b0583]

162. (L-seryl)adenylate synthase (SERASr)
   ATP + H+ + L-Serine <=> Diphosphate + L-seryl-AMP  (cytosol)
   Genes: entF [b0586]

163. 1-Deoxy-D-xylulose kinase (DXYLK), EC 2.7.1
   ATP + 1-deoxy-D-xylulose => ADP + 1-deoxy-D-xylulose 5-phosphate + H+  (cytosol)
   Genes: xylB [b3564]

164. Erythrose 4-phosphate dehydrogenase (E4PD), EC 1.2.1.72
   D-Erythrose 4-phosphate + H2O + NAD+ <=> 4-Phospho-D-erythronate + 2 H+ + NADH  (cytosol)
   Genes: epd [b2927] or gapA [b1779]

165. Erythronate 4-phosphate (4per) dehydrogenase (PERD), EC 1.1.1.290
   4-Phospho-D-erythronate + NAD+ <=> H+ + NADH + 2-Oxo-3-hydroxy-4-phosphobutanoate  (cytosol)
   Genes: pdxB [b2320]

166. FAD reductase (FADRx), EC 1.5.1.36, 1.5.1.37, 1.5.1.45
   FAD + H+ + NADH => FADH2 + NAD+  (cytosol)
   Genes: fre [b3844]

167. FAD reductase (FADRx2), EC 1.5.1.30, 1.5.1.45
   FAD + H+ + NADPH => FADH2 + NADP+  (cytosol)
   Genes: cysJ [b2764] and cysI [b2763]

168. GDP diphosphokinase (GDPDPK), EC 2.7.6.5
   ATP + GDP => AMP + H+ + Guanosine 3',5'-bis(diphosphate)  (cytosol)
   Genes: relA [b2784] or spoT [b3650]

169. Guanosine-3',5'-bis(diphosphate) 3'-diphosphatase (PPGPPDP), EC 3.1.7.2
   H2O + Guanosine 3',5'-bis(diphosphate) => GDP + Diphosphate  (cytosol)
   Genes: spoT [b3650]

170. Glutathione hydralase (periplasmic) (GTHRDHpp), EC 3.4.19, 3.4.19.13
   Reduced glutathione + H2O => Cys Gly + L-Glutamate  (periplasm)
   Genes: ggt [b3447]

171. GTP cyclohydrolase I (GTPCI), EC 3.5.4.16
   GTP + H2O => 2-Amino-4-hydroxy-6-(erythro-1,2,3-trihydroxypropyl)dihydropteridine triphosphate + Formate + H+  (cytosol)
   Genes: folE [b2153]

172. 6-carboxy-5,6,7,8-tetrahydropterin synthase (CPH4S), EC 4.1.2.50
   2-Amino-4-hydroxy-6-(erythro-1,2,3-trihydroxypropyl)dihydropteridine triphosphate + H2O => Acetaldehyde + 6-carboxy-5,6,7,8-tetrahydropterin + H+ + Inorganic triphosphate  (cytosol)
   Genes: queD [b2765]

173. 7-deaza-7-carboxyguanine synthase (CDGS), EC 4.3.99.3
   6-carboxy-5,6,7,8-tetrahydropterin + H+ => 7-deaza-7-carboxyguanine + Ammonium  (cytosol)

174. 7-cyano-7-carbaguanine synthase (CCGS), EC 6.3.4.20
   ATP + 7-deaza-7-carboxyguanine + Ammonium => ADP + H2O + H+ + Phosphate + 7-cyano-7-carbaguanine  (cytosol)
   Genes: queC [b0444]

175. 7-cyano-7-deazaguanine reductase (CDGR), EC 1.7.1.13
   3 H+ + 2 NADPH + 7-cyano-7-carbaguanine => 2 NADP+ + 7-aminomethyl-7-deazaguanine  (cytosol)
   Genes: queF [b2794]

176. Dihydroneopterin triphosphate 2'-epimerase (DHPTPE), EC 5.1.99.
   2-Amino-4-hydroxy-6-(erythro-1,2,3-trihydroxypropyl)dihydropteridine triphosphate <=> Dihydromonapterin-triphosphate  (cytosol)
   Genes: folX [b2303]

177. Dihydroneopterin triphosphate pyrophosphatase (DNTPPA), EC 3.6.1.67
   2-Amino-4-hydroxy-6-(erythro-1,2,3-trihydroxypropyl)dihydropteridine triphosphate + H2O => Dihydroneopterin monophosphate + H+ + Diphosphate  (cytosol)
   Genes: nudB [b1865] or mutT [b0099]

178. Dihydroneopterin monophosphate dephosphorylase (DNMPPA), EC 3.6.1, 3.6.1.-
   Dihydroneopterin monophosphate + H2O => Dihydroneopterin + Phosphate  (cytosol)

179. Dihydroneopterin aldolase reversible (DHNPA2r), EC 4.1.2.25
   Dihydroneopterin <=> 6-hydroxymethyl dihydropterin + Glycolaldehyde  (cytosol)
   Genes: folB [b3058]

180. 6-hydroxymethyl-dihydropterin pyrophosphokinase (HPPK2), EC 2.7.6.3
   6-hydroxymethyl dihydropterin + ATP => 6-hydroxymethyl-dihydropterin pyrophosphate + AMP + H+  (cytosol)
   Genes: folK [b0142]

181. Dihydroneopterin epimerase (DHNPTE)
   Dihydroneopterin <=> Dihydromonapterin  (cytosol)
   Genes: folB [b3058]

182. Dihydromonapterin reductase (DHMPTR)
   Dihydromonapterin + H+ + NADPH => NADP+ + Tetrahydromonapterin  (cytosol)
   Genes: folM [b1606]

183. GTP cyclohydrolase II (25drapp) (GTPCII2), EC 3.5.4.25
   GTP + 3 H2O => 2,5-Diamino-6-(ribosylamino)-4-(3H)-pyrimidinone 5'-phosphate + Formate + 2 H+ + Diphosphate  (cytosol)
   Genes: ribA [b1277]

184. Diaminohydroxyphosphoribosylaminopryrimidine deaminase (25drapp) (DHPPDA2), EC 3.5.4.26
   2,5-Diamino-6-(ribosylamino)-4-(3H)-pyrimidinone 5'-phosphate + H2O + H+ => 5-Amino-6-(5'-phosphoribosylamino)uracil + Ammonium  (cytosol)
   Genes: ribD [b0414]

185. 5-amino-6-(5-phosphoribosylamino)uracil reductase (APRAUR), EC 1.1.1.193
   5-Amino-6-(5'-phosphoribosylamino)uracil + H+ + NADPH => 5-Amino-6-(5'-phosphoribitylamino)uracil + NADP+  (cytosol)
   Genes: ribD [b0414]

186. Pyrimidine phosphatase (PMDPHT), EC 3.1.3.-, 3.1.3.104
   5-Amino-6-(5'-phosphoribitylamino)uracil + H2O => 4-(1-D-Ribitylamino)-5-aminouracil + Phosphate  (cytosol)
   Genes: ybjI [b0844] or yigB [b3812]

187. GTP diphosphokinase (GTPDPK), EC 2.7.6.5
   ATP + GTP => AMP + Guanosine 3'-diphosphate 5'-triphosphate + H+  (cytosol)
   Genes: relA [b2784]

188. Guanosine 3'-diphosphate 5'-triphosphate 3'-diphosphatase (GDPTPDP), EC 3.1.7.2
   Guanosine 3'-diphosphate 5'-triphosphate + H2O => GTP + Diphosphate  (cytosol)
   Genes: spoT [b3650]

189. Guanosine-5'-triphosphate,3'-diphosphate diphosphatase (GTPDPDP), EC 3.6.1.11, 3.6.1.40
   Guanosine 3'-diphosphate 5'-triphosphate + H2O => H+ + Phosphate + Guanosine 3',5'-bis(diphosphate)  (cytosol)
   Genes: gpp [b3779]

190. Hydroxyethylthiazole kinase (HETZK), EC 2.7.1.50
   4-Methyl-5-(2-hydroxyethyl)-thiazole + ATP => 4-Methyl-5-(2-phosphoethyl)-thiazole + ADP + H+  (cytosol)
   Genes: thiM [b2104]

191. Hydroxymethylpyrimidine kinase (ATP) (HMPK1), EC 2.7.1.49
   4-Amino-5-hydroxymethyl-2-methylpyrimidine + ATP => 4-Amino-2-methyl-5-phosphomethylpyrimidine + ADP + H+  (cytosol)
   Genes: thiD [b2103] or pdxK [b2418]

192. Isochorismate synthase (ICHORS_copy1), EC 5.4.4.2
   Chorismate => Isochorismate  (cytosol)
   Genes: entC [b0593]

193. Isochorismate synthase (ICHORS_copy2), EC 5.4.4.2
   Chorismate <=> Isochorismate  (cytosol)
   Genes: menF [b2265]

194. Isochorismatase (ICHORT), EC 3.3.2.1
   H2O + Isochorismate => 2,3-Dihydro-2,3-dihydroxybenzoate + Pyruvate  (cytosol)
   Genes: entB [b0595]

195. Lipoate-ATP adenylate transferase (LIPATPT), EC 2.7.7.63, 6.3.1.20
   ATP + Lipoate => Lipoyl-AMP + Diphosphate  (cytosol)
   Genes: lplA [b4386]

196. Lipoyl-adenylate protein ligase (LIPAMPL)
   Lipoyl-AMP => AMP + Lipoate (protein bound)  (cytosol)
   Genes: lplA [b4386]

197. Lipoyl(octanoyl) transferase (LIPOCT)
   H+ + Octanoyl-ACP (n-C8:0ACP) => Acyl carrier protein + Octanoate (protein bound)  (cytosol)
   Genes: lipB [b0630]

198. Malonyl-CoA methyltransferase (MALCOAMT)
   S-Adenosyl-L-methionine + Malonyl CoA => S-Adenosyl-L-homocysteine + Malonyl-CoA methyl ester  (cytosol)
   Genes: bioC [b0777]

199. 3-Oxo-glutaryl-[ACP] methyl ester synthase (OGMEACPS)
   H+ + Malonyl-[acyl-carrier protein] + Malonyl-CoA methyl ester => CO2 + CoA + 3-Oxo-glutaryl-[acyl-carrier protein] methyl ester  (cytosol)
   Genes: fabH [b1091]

200. 3-Oxo-glutaryl-[ACP] methyl ester reductase (OGMEACPR)
   H+ + NADPH + 3-Oxo-glutaryl-[acyl-carrier protein] methyl ester => 3-Hydroxyglutaryl-[acyl-carrier protein] methyl ester + NADP+  (cytosol)
   Genes: fabG [b1093]

201. 3-Oxo-glutaryl-[ACP] methyl ester dehydratase (OGMEACPD), EC 4.2.1.59
   3-Hydroxyglutaryl-[acyl-carrier protein] methyl ester => Enoylglutaryl-[acyl-carrier protein] methyl ester + H2O  (cytosol)
   Genes: fabZ [b0180]

202. Enoylglutaryl-[ACP] methyl ester reductase (EGMEACPR), EC 1.3.1.10
   Enoylglutaryl-[acyl-carrier protein] methyl ester + H+ + NADPH => Glutaryl-[acyl-carrier protein] methyl ester + NADP+  (cytosol)
   Genes: fabI [b1288]

203. 3-Oxo-pimeloyl-[ACP] methyl ester synthase (OPMEACPS)
   Glutaryl-[acyl-carrier protein] methyl ester + H+ + Malonyl-[acyl-carrier protein] => Acyl carrier protein + CO2 + 3-Oxo-pimeloyl-[acyl-carrier protein] methyl ester  (cytosol)
   Genes: fabB [b2323]

204. 3-Oxo-pimeloyl-[ACP] methyl ester reductase (OPMEACPR)
   H+ + NADPH + 3-Oxo-pimeloyl-[acyl-carrier protein] methyl ester => 3-Hydroxypimeloyl-[acyl-carrier protein] methyl ester + NADP+  (cytosol)
   Genes: fabG [b1093]

205. 3-Oxo-pimeloyl-[ACP] methyl ester dehydratase (OPMEACPD), EC 4.2.1.59
   3-Hydroxypimeloyl-[acyl-carrier protein] methyl ester => Enoylpimeloyl-[acyl-carrier protein] methyl ester + H2O  (cytosol)
   Genes: fabZ [b0180]

206. Enoylpimeloyl-[ACP] methyl ester reductase (EPMEACPR), EC 1.3.1.10
   Enoylpimeloyl-[acyl-carrier protein] methyl ester + H+ + NADPH => NADP+ + Pimeloyl-[acyl-carrier protein] methyl ester  (cytosol)
   Genes: fabI [b1288]

207. Pimeloyl-[ACP] methyl ester esterase (PMEACPE), EC 3.1.1.85
   H2O + Pimeloyl-[acyl-carrier protein] methyl ester => Methanol + Pimeloyl-[acyl-carrier protein]  (cytosol)
   Genes: bioH [b3412]

208. 3-methyl-2-oxobutanoate hydroxymethyltransferase (MOHMT), EC 2.1.2.11
   3-Methyl-2-oxobutanoate + H2O + 5,10-Methylenetetrahydrofolate => 2-Dehydropantoate + 5,6,7,8-Tetrahydrofolate  (cytosol)
   Genes: panB [b0134]

209. 2-dehydropantoate 2-reductase (DPR), EC 1.1.1.169
   2-Dehydropantoate + H+ + NADPH => NADP+ + (R)-Pantoate  (cytosol)
   Genes: panE [b0425] or ilvC [b3774]

210. NAD diphosphatase (NADDP), EC 3.6.1.22, 3.6.1.9
   H2O + NAD+ => AMP + 2 H+ + NMN  (cytosol)
   Genes: nudC [b3996] or ligA [b2411]

211. Nicotinamide-nucleotide adenylyltransferase (NMNAT), EC 2.7.7.1, 2.7.7.18
   ATP + H+ + NMN => NAD+ + Diphosphate  (cytosol)
   Genes: nadR [b4390] or nadD [b0639]

212. Nicotinamide-nucleotide amidase (NMNDA), EC 3.5.1.42
   H2O + NMN => Ammonium + Nicotinate D-ribonucleotide  (cytosol)
   Genes: pncC [b2700]

213. NMN nucleosidase (NMNN), EC 3.2.2.14
   H2O + NMN => H+ + Nicotinamide + Alpha-D-Ribose 5-phosphate  (cytosol)

214. Nicotinamidase (NNAM), EC 3.5.1.19
   H2O + Nicotinamide => Nicotinate + Ammonium  (cytosol)
   Genes: pncA [b1768]

215. NAD kinase (NADK), EC 2.7.1.23
   ATP + NAD+ => ADP + H+ + NADP+  (cytosol)
   Genes: nadK [b2615]

216. NAD nucleosidase (NADN), EC 3.2.2.5, 3.2.2.6, 3.5.1.-
   H2O + NAD+ => ADPribose + H+ + Nicotinamide  (cytosol)

217. NADP phosphatase (NADPPPS), EC 3.1.3.-, 3.1.3.1, 3.1.3.2
   H2O + NADP+ => NAD+ + Phosphate  (cytosol)

218. NAD synthase (nh3) (NADS1), EC 6.3.1.5, 6.3.5.1
   ATP + Deamino-NAD+ + Ammonium => AMP + H+ + NAD+ + Diphosphate  (cytosol)
   Genes: nadE [b1740]

219. Octanoate non-lipoylated apo domain ligase (OCTNLL)
   ATP + H+ + Octanoate (n-C8:0) => AMP + Octanoate (protein bound) + Diphosphate  (cytosol)
   Genes: lplA [b4386]

220. Thiamine kinase (TMK), EC 2.7.1.89
   ATP + Thiamin => ADP + H+ + Thiamin monophosphate  (cytosol)
   Genes: thiK [b1106]

221. Tyrosine lyase (TYRL), EC 4.1.99.19
   S-Adenosyl-L-methionine + NADPH + L-Tyrosine => P-Cresol + 5'-Deoxyadenosine + Dehydroglycine + H+ + L-Methionine + NADP+  (cytosol)
   Genes: thiG [b3991]